One subsystem of Lactobacillus plantarum 2165 (Tjmoutinho/Lactobacillus), a genome-scale metabolic model of Lactiplantibacillus plantarum 2165: 3 reactions and 2 genes.
The model file names no subsystems; reactions are grouped by the subsystem or pathway that their identifiers have in BiGG, VMH, KEGG or MetaCyc, so a group may be only a fragment of its pathway.

reaction | equation | compartment | EC | gene rule | PMID
L-3-Aminobutyryl-CoA ammonia-lyase | L-3-Aminobutyryl-CoA ⇌ NH3 + H+ + Crotonyl-CoA | cytosol | 4.3.1.14 | 1385855_._3_._peg_._1442 | -
6-Amino-2-oxohexanoate cyclation | 2-Oxo-6-aminocaproate → H2O + H+ + delta1-Piperideine-2-carboxylate | cytosol | - | - | -
N2-(D-1-carboxylethyl)-L-lysine:NADP+ oxidoreductase (L-lysine-forming) | H2O + NADP + Lysopine ⇌ NADPH + Pyruvate + L-Lysine + H+ | cytosol | 1.5.1.16 | 1385855_._3_._peg_._1983 | -

Genes: 1385855_._3_._peg_._1442, 1385855_._3_._peg_._1983

Subsystem: Lysine degradation